One subsystem of KBase model GCF_000011445.1, a genome-scale metabolic model of Mycoplasma mycoides subsp. mycoides SC str. PG1: 17 reactions and 1 gene.
The model file names no subsystems; reactions are grouped by the subsystem or pathway that their identifiers have in BiGG, VMH, KEGG or MetaCyc, so a group may be only a fragment of its pathway.

- ATP + L-Glutamate + tRNA-Glu => PPi + AMP + H+ + L-Glutamyl-tRNA-Glu in the cytosol. L-Glutamate:tRNA(Glu) ligase (AMP-forming) (EC 6.1.1.17, 6.1.1.24), encoded by MSC_0131.
- 2 5-Aminolevulinate => 2 H2O + H+ + Porphobilinogen in the cytosol. 5-aminolevulinate hydro-lyase (adding 5-aminolevulinate and cyclizing; porphobilinogen-forming) (EC 4.2.1.24), no gene assigned.
- H2O + 4 Porphobilinogen => 4 NH3 + Hydroxymethylbilane in the cytosol. porphobilinogen:(4-[2-carboxyethyl]-3-[carboxymethyl]pyrrol-2-yl)methyltransferase (hydrolysing) (EC 2.5.1.61, 4.3.1.8), no gene assigned.
- Hydroxymethylbilane => H2O + UroporphyrinogenIII in the cytosol. Hydroxymethylbilane hydro-lyase(cyclizing) (EC 4.2.1.75), no gene assigned.
- 2 S-Adenosyl-L-methionine + UroporphyrinogenIII => 2 S-Adenosyl-homocysteine + H+ + Precorrin 2 in the cytosol. S-Adenosyl-L-methionine:uroporphyrin-III C-methyltransferase (EC 2.1.1.107), no gene assigned.
- NAD + Precorrin 2 => NADH + 2 H+ + Sirohydrochlorin in the cytosol. S-Adenosyl-L-methionine:uroporphyrin-III C-methyltransferase (EC 1.3.1.76), no gene assigned.
- Sirohydrochlorin + Fe2+ => 2 H+ + Siroheme in the cytosol. S-Adenosyl-L-methionine:uroporphyrin-III C-methyltransferase (EC 4.99.1.4), no gene assigned.
- 4 H+ + UroporphyrinogenIII => 4 CO2 + CoproporphyrinogenIII in the cytosol. Uroporphyrinogen-III carboxy-lyase (EC 4.1.1.37), no gene assigned.
- 2 H2O + 4 fe3 => O2 + 4 H+ + 4 Fe2+ in the cytosol. Fe(II):oxygen oxidoreductase (EC 1.16.3.1), no gene assigned.
- Protoporphyrin + Fe2+ => Heme + 2 H+ in the cytosol. protoheme ferro-lyase (protoporphyrin-forming) (EC 4.99.1.1), no gene assigned.
- ATP + H+ + Cobinamide => Triphosphate + Adenosyl cobinamide in the cytosol. ATP:cobinamide Cobeta-adenosyltransferase (EC 2.5.1.17), no gene assigned.
- ATP + Adenosyl cobinamide => ADP + H+ + Adenosyl cobinamide phosphate in the cytosol. Adenosyl cobinamide kinase (EC 2.7.1.156), no gene assigned.
- GTP + Adenosyl cobinamide phosphate => PPi + H+ + Adenosylcobinamide-GDP in the cytosol. Adenosyl cobinamide phosphate guanyltransferase (EC 2.7.7.62), no gene assigned.
- alpha-Ribazole + Adenosylcobinamide-GDP => H+ + GMP + Calomide in the cytosol. Adenosylcobalamin 5'-phosphate synthase (EC 2.7.8.26), no gene assigned.
- 6 H2O + 2 Protoporphyrin => 3 O2 + 2 ProtoporphyrinogenIX in the cytosol. Protoporphyrinogen-IX:oxygen oxidoreductase (EC 1.3.3.4), no gene assigned.
- Nicotinate ribonucleotide + Dimethylbenzimidazole => H+ + Niacin + alpha-Ribazole 5'-phosphate in the cytosol. Nicotinate-nucleotide:dimethylbenzimidazole phospho-D-ribosyltransferase (EC 2.4.2.21), no gene assigned.
- H2O + alpha-Ribazole 5'-phosphate => Phosphate + alpha-Ribazole in the cytosol. alpha-ribazole 5-phosphate phosphatase (EC 3.1.3.73), no gene assigned.

Subsystem: Porphyrin and chlorophyll metabolism